# Cardiolipin Biosynthesis CL(14:1(11Z)/14:1(11Z)/18:0/18:1(9Z)) (PW009445)

Organism: Saccharomyces cerevisiae S288C
Source: YMDB

## Reactions of these enzymes among the pathway's metabolites
1. PA(14:1(11Z)/14:1(11Z)) + Hydrogen Ion + Cytidine triphosphate => Pyrophosphate + CDP-DG(14:1(11Z)/14:1(11Z)); enzyme: Phosphatidate cytidylyltransferase (CDS1), Phosphatidate cytidylyltransferase, mitochondrial (TAM41)
2. CDP-DG(14:1(11Z)/14:1(11Z)) + Glycerol 3-phosphate => PGP(16:0/16:0) + Hydrogen Ion + Cytidine monophosphate; enzyme: CDP-diacylglycerol--glycerol-3-phosphate 3-phosphatidyltransferase (PGS1)
3. PGP(16:0/16:0) + water => phosphate + PG(16:0/16:0); enzyme: Phosphatidylglycerophosphatase GEP4, mitochondrial (GEP4)
4. PG(16:0/16:0) + CDP-DG(18:0/18:1(9Z)) => Cytidine monophosphate + Hydrogen Ion + CL(14:1(11Z)/14:1(11Z)/18:0/18:1(9Z)); enzyme: Cardiolipin synthase (CRD1)
5. CL(14:1(11Z)/14:1(11Z)/18:0/18:1(9Z)) => 1-MLCL(0:0/16:0/16:0/16:0); enzyme: Cld1p (N1P9W4)
6. 2-MLCL(16:0/16:0/16:0/0:0) => CL(14:1(11Z)/14:1(11Z)/18:0/18:1(9Z)); enzyme: Taz1p (N1NWI7)

## Proteins
Probable 1-acyl-sn-glycerol-3-phosphate acyltransferase (SLC1, YDL052C, P33333); Glycerol-3-phosphate O-acyltransferase 1 (GPT1, YBL011W, P32784); Glycerol-3-phosphate O-acyltransferase 2 (GPT2, YKR067W, P36148); Lysophospholipid acyltransferase (ALE1, YOR175C, Q08548); CDP-diacylglycerol--glycerol-3-phosphate 3-phosphatidyltransferase (PGS1, YCL004W, P25578); Phosphatidate cytidylyltransferase (CDS1, YBR029C, P38221); Cardiolipin synthase (CRD1, YDL142C, Q07560); Lipase 5 (TGL5, YOR081C, Q12043); Lipase 4 (TGL4, YKR089C, P36165); Phosphatidylglycerophosphatase GEP4, mitochondrial (GEP4, YHR100C, P38812); Taz1p (N1NWI7); Cld1p (N1P9W4); Mitochondrial distribution and morphology protein 35 (MDM35, YKL053C-A, O60200); Mitochondrial distribution and morphology protein 10 (MDM10, YAL010C, P18409); Maintenance of mitochondrial morphology protein 1 (MMM1, YLL006W, P41800); Mitochondrial distribution and morphology protein 34 (MDM34, YGL219C, P53083); Phosphatidate cytidylyltransferase, mitochondrial (TAM41, YGR046W, P53230); Protein UPS1, mitochondrial (UPS1, YLR193C, Q05776); Lysophosphatidic acid:oleoyl-CoA acyltransferase 1 (LOA1, YPR139C, Q06508); Mitochondrial distribution and morphology protein 12 (MDM12, YOL009C, Q92328)

## Metabolites
Coenzyme A; Glycerol 3-phosphate; Pyrophosphate; LPA(16:0/0:0); Cytidine triphosphate; Palmityl-CoA; Dihydroxyacetone phosphate; Cytidine monophosphate; NADPH; NADP; hexadec-2-enoyl-CoA; palmitoyl-CoA; hydron; water; phosphate; PA(16:0/16:1(9Z)); CL(14:1(11Z)/14:1(11Z)/18:0/18:1(9Z)); 1-MLCL(0:0/16:0/16:0/16:0); 2-MLCL(16:0/16:0/16:0/0:0); CDP-DG(14:1(11Z)/14:1(11Z)); CDP-DG(18:0/18:1(9Z)); PA(14:1(11Z)/14:1(11Z)); PGP(16:0/16:0); PG(16:0/16:0); Glycerone phosphate